One subsystem of LF82 (PaulineGHG/aucomana), a genome-scale metabolic model of an organism or community that the file does not name: 3 reactions and 8 genes.

1. D-3-phosphoglycerate dehydrogenase
   3-phospho-D-glycerate + NAD+ <=> H+ + 3-phosphooxypyruvate + NADH  (cytosol)
   Genes: (LF82_447) or (LF82_0825) or (LF82_2115)

2. Phosphoserine aminotransferase
   O-phospho-L-serine + 2-oxoglutarate <=> L-glutamate + 3-phosphooxypyruvate  (cytosol)
   Genes: (LF82_2117) or (LF82_0006)

3. Phosphoserine phosphatase
   O-phospho-L-serine + H2O => L-serine + phosphate  (cytosol)
   Genes: (LF82_2116) or (LF82_0821) or (LF82_3364)

Subsystem: L-serine biosynthesis I